Achromobacter xylosoxidans GCA_000186185.1 (cristalzucsd/Achromobacter_xylosoxidans): Arginine and proline metabolism
Organism: Achromobacter xylosoxidans
35 reactions and 32 genes.
The model file names no subsystems; reactions are grouped by the subsystem or pathway that their identifiers have in BiGG, VMH, KEGG or MetaCyc, so a group may be only a fragment of its pathway.

- N2-Acetyl-L-ornithine + H2O => Acetate + Ornithine in the cytoplasm. Acetylornithine deacetylase (EC 3.5.1.16, 3.5.1.14), encoded by G_EFV84779__46__1 or G_EFV83247__46__1.
- Carbamoyl phosphate + Ornithine <=> L-Citrulline + H+ + Phosphate in the cytoplasm. Ornithine carbamoyltransferase (EC 2.1.3.3), encoded by G_EFV83268__46__1.
- L-Citrulline + L-Aspartate + ATP => H+ + N(omega)-(L-Arginino)succinate + Diphosphate + AMP in the cytoplasm. Argininosuccinate synthase (EC 6.3.4.5), encoded by G_EFV83261__46__1.
- N(omega)-(L-Arginino)succinate <=> L-Arginine + Fumarate in the cytoplasm. Argininosuccinate lyase (EC 4.3.2.1), encoded by G_EFV85348__46__1 or G_EFV85921__46__1.
- H+ + L-Arginine => Agmatine + CO2 in the cytoplasm. Arginine decarboxylase (EC 4.1.1.19), encoded by G_EFV85861__46__1.
- H2O + Agmatine => Urea + Putrescine in the cytoplasm. Agmatinase (EC 3.5.3.11), encoded by G_EFV84515__46__1.
- 2-Oxoglutarate + Putrescine => 4-Aminobutanal + L-Glutamate in the cytoplasm. Putrescine Transaminase (EC 2.6.1.29, 2.6.1.82), encoded by G_EFV83269__46__1.
- 4-Aminobutanal + NAD+ + H2O => 2 H+ + 4-Aminobutanoate + NADH in the cytoplasm. Aminobutyraldehyde dehydrogenase (EC 1.2.1.19, 1.2.1.3, 1.2.1.-), encoded by G_EFV83972__46__1.
- 2-Oxoglutarate + 4-Aminobutanoate => L-Glutamate + Succinic semialdehyde in the cytoplasm. 4-aminobutyrate transaminase (EC 2.6.1.19), encoded by G_EFV84025__46__1.
- 2-Oxoglutarate + N2-Acetyl-L-ornithine <=> N-Acetyl-L-glutamate 5-semialdehyde + L-Glutamate in the cytoplasm. Acetylornithine transaminase (EC 2.6.1.11), encoded by G_EFV82364__46__1 or G_EFV83269__46__1.
- N-Acetyl-L-glutamate 5-semialdehyde + Phosphate + NADP+ <=> H+ + NADPH + N-Acetyl-L-glutamyl 5-phosphate in the cytoplasm. N-acetyl-g-glutamyl-phosphate reductase (EC 1.2.1.38), encoded by G_EFV83153__46__1 or G_EFV87183__46__1 or G_EFV87183__46__1.
- Acetyl-CoA + L-Glutamate => H+ + N-Acetyl-L-glutamate + CoA in the cytoplasm. N-acetylglutamate synthase (EC 2.3.1.1), encoded by G_EFV87570__46__1 or G_EFV87570__46__1.
- ATP + N-Acetyl-L-glutamate => ADP + N-Acetyl-L-glutamyl 5-phosphate in the cytoplasm. Acetylglutamate kinase (EC 2.7.2.8), encoded by G_EFV81963__46__1.
- ATP + L-Glutamate => ADP + L-Glutamate 5-phosphate in the cytoplasm. Glutamate 5-kinase (EC 2.7.2.11), encoded by G_EFV81865__46__1.
- H+ + NADPH + L-Glutamate 5-phosphate => Phosphate + NADP+ + L-Glutamate 5-semialdehyde in the cytoplasm. Glutamate-5-semialdehyde dehydrogenase (EC 1.2.1.41), encoded by G_EFV86061__46__1.
- L-Glutamate 5-semialdehyde => H+ + 1-Pyrroline-5-carboxylate + H2O in the cytoplasm. L-glutamate 5-semialdehyde dehydratase (spontaneous), spontaneous (no gene).
- NAD+ + 1-Pyrroline-5-carboxylate + 2 H2O => H+ + L-Glutamate + NADH in the cytoplasm. 1-pyrroline-5-carboxylate dehydrogenase (EC 1.5.1.12, 1.2.1.88), encoded by G_EFV86967__46__1.
- 2 H+ + 1-Pyrroline-5-carboxylate + NADPH => NADP+ + L-Proline in the cytoplasm. Pyrroline-5-carboxylate reductase (EC 1.5.1.2), encoded by G_EFV85273__46__1 or G_EFV85486__46__1.
- Ubiquinone-8 + L-Proline => H+ + Ubiquinol-8 + 1-Pyrroline-5-carboxylate in the cytoplasm. Proline dehydrogenase (q8), encoded by G_EFV86967__46__1.
- NAD+ + H2O + Succinic semialdehyde => 2 H+ + Succinate + NADH in the cytoplasm. Succinate-semialdehyde dehydrogenase (NAD) (EC 1.2.1.16, 1.2.1.24), encoded by G_EFV84024__46__1.
- NADP+ + H2O + Succinic semialdehyde => 2 H+ + Succinate + NADPH in the cytoplasm. Succinate-semialdehyde dehydrogenase (NADP) (EC 1.2.1.79, 1.2.1.16), encoded by G_EFV84024__46__1.
- H+ + NADH + Succinic semialdehyde <=> Gamma-hydroxybutyrate + NAD+ in the cytoplasm. Gamma-hydroxybutyrate dehydrogenase (NADH) (EC 1.1.1.61), encoded by G_EFV86523__46__1.
- S-Adenosylmethioninamine + Putrescine => H+ + 5-Methylthioadenosine + Spermidine in the cytoplasm. Spermidine synthase (EC 2.5.1.16), encoded by G_EFV86841__46__1.
- Acetyl-CoA + Spermidine => H+ + N1-Acetylspermidine + CoA in the cytoplasm. Spermidine acetyltransferase (EC 2.3.1.57), encoded by G_EFV85332__46__1.
- Acetyl-CoA + Spermidine => H+ + N8-Acetylspermidine + CoA in the cytoplasm. Spermidine acetyltransferase (N8) (EC 2.6.1.29, 2.3.1.57), encoded by G_EFV85332__46__1.
- Reduced glutathione + ATP + Spermidine => H+ + ADP + Phosphate + Glutathionylspermidine in the cytoplasm. Glutathionylspermidine synthetase (EC 6.3.1.8, 6.3.1.9), encoded by G_EFV84842__46__1.
- Glutathionylspermidine + H2O => Reduced glutathione + Spermidine in the cytoplasm. Glutathionylspermidine amidase (EC 3.5.1.-, 3.5.1.78), encoded by G_EFV84842__46__1.
- H+ + Ornithine => Putrescine + CO2 in the cytoplasm. Ornithine Decarboxylase (EC 4.1.1.17), encoded by G_EFV85861__46__1.
- 2-Oxoglutarate + N2-Succinyl-L-ornithine => N2-Succinyl-L-glutamate 5-semialdehyde + L-Glutamate in the cytoplasm. Succinylornithine transaminase (EC 2.6.1.81), encoded by G_EFV82364__46__1.
- N2-Succinyl-L-glutamate 5-semialdehyde + NAD+ + H2O => 2 H+ + N2-Succinyl-L-glutamate + NADH in the cytoplasm. Succinylglutamic semialdehyde dehydrogenase (EC 1.2.1.71), encoded by G_EFV84467__46__1.
- 2 ATP + L-Glutamine + Bicarbonate + H2O => 2 H+ + 2 ADP + Phosphate + L-Glutamate + Carbamoyl phosphate in the cytoplasm. Carbamoyl-phosphate synthase (glutamine-hydrolysing) (EC 6.3.5.5), encoded by G_EFV86266__46__1 and G_EFV86267__46__1.
- H+ + L-Arginine => Agmatine + CO2 in the periplasm. Arginine decarboxylase (EC 4.1.1.19), encoded by G_EFV85861__46__1.
- L-Prolinylglycine + H2O => Glycine + L-Proline in the cytoplasm. Aminopeptidase (pro-gly), encoded by G_EFV83332__46__1 or G_EFV82505__46__1.
- H+ + S-Adenosyl-L-methionine => S-Adenosylmethioninamine + CO2 in the cytoplasm. Adenosylmethionine decarboxylase (EC 4.1.1.50), encoded by G_EFV86850__46__1.
- 1,5-Diaminopentane + S-Adenosylmethioninamine => H+ + 5-Methylthioadenosine + N-3-aminopropyl-1,5-diaminopentane in the cytoplasm. Aminopropylcadaverine synthase (EC 2.5.1.16), encoded by G_EFV86841__46__1.